GCF_916862475 (apachecolab/GEM-Generation-Pipeline): Lysine metabolism
Organism: an organism or community that the file does not name
8 reactions and 4 genes.
The model file names no subsystems; reactions are grouped by the subsystem or pathway that their identifiers have in BiGG, VMH, KEGG or MetaCyc, so a group may be only a fragment of its pathway.

1. L-aminoadipate-semialdehyde dehydrogenase (NADH), EC 1.2.1.31
   L 2 Aminoadipate 6 semialdehyde + H2O + NAD+ → L 2 Aminoadipate + 2 H+ + NADH  (cytosol)
   Genes: WP_228942775.1

2. 2 aminoadipate transaminase, EC 2.6.1.39
   2 Oxoadipate + L-Glutamate ⇌ L 2 Aminoadipate + 2-Oxoglutarate  (cytosol)

3. 5-aminopentanoate:2-oxoglutarate aminotransferase, EC 2.6.1.48
   5-Aminopentanoate + 2-Oxoglutarate ⇌ L-Glutamate + 5-Oxopentanoate  (cytosol)

4. Glutarate-semialdehyde:NAD+ oxidoreductase, EC 1.2.1.20
   H2O + NAD+ + 5-Oxopentanoate ⇌ Glutarate + 2 H+ + NADH  (cytosol)
   Genes: WP_056865046.1 or WP_056904877.1

5. Glutarate hydroxylase
   2-Oxoglutarate + Glutarate + O2 → (S)-2-Hydroxyglutarate + CO2 + Succinate  (cytosol)

6. Cadaverine aminotranferase
   1,5-Diaminopentane + 2-Oxoglutarate → L-Glutamate + H2O + H+ + Piperideine  (cytosol)

7. Piperideine dehydrogenase, EC 1.5.1
   2 H2O + NAD+ + Piperideine → 5-Aminopentanoate + H+ + NADH  (cytosol)

8. Glutaryl-CoA dehydrogenase (citosol), EC 1.3.8.6, 1.3.99.7
   FAD + Glutaryl-CoA mitochondria + H+ → Crotonoyl-CoA + CO2 + FADH2  (cytosol)
   Genes: WP_228941329.1